Lactobacillus acidipiscis strain DSM 15353 (Tjmoutinho/Lactobacillus): Terpenoid backbone biosynthesis
Organism: Ligilactobacillus acidipiscis
9 reactions and 9 genes.
The model file names no subsystems; reactions are grouped by the subsystem or pathway that their identifiers have in BiGG, VMH, KEGG or MetaCyc, so a group may be only a fragment of its pathway.

1. ATP:(R)-mevalonate 5-phosphotransferase (rxn01607_c), EC 2.7.1.36
   ATP + Mevalonic acid <=> ADP + H+ + 5-phosphomevalonate  (cytosol)
   Genes: 89059_._3_._peg_._572 or 89059_._3_._peg_._199

2. ATP:(R)-5-phosphomevalonate phosphotransferase (rxn02322_c), EC 2.7.4.2
   ATP + H+ + 5-phosphomevalonate <=> ADP + 5-diphosphomevalonate  (cytosol)
   Genes: 89059_._3_._peg_._574

3. ATP:(R)-5-diphosphomevalonate carboxy-lyase (adding ATP; isopentenyl-diphosphate-forming) (rxn00829_c), EC 4.1.1.33
   ATP + 5-diphosphomevalonate => ADP + Phosphate + CO2 + Isopentenyldiphosphate  (cytosol)
   Genes: 89059_._3_._peg_._573

4. Isopentenyl-diphosphate delta3-delta2-isomerase (rxn00830_c), EC 5.3.3.2
   Isopentenyldiphosphate <=> DMAPP  (cytosol)
   Genes: 89059_._3_._peg_._603 or 89059_._3_._peg_._575

5. Dimethylallyl-diphosphate:isopentenyl-diphosphate (rxn01213_c), EC 2.5.1.1
   Isopentenyldiphosphate + DMAPP => PPi + H+ + Geranyldiphosphate  (cytosol)
   Genes: 89059_._3_._peg_._75

6. Geranyl-diphosphate:isopentenyl-diphosphate geranyltrans-transferase (rxn01466_c), EC 2.5.1.10
   Isopentenyldiphosphate + Geranyldiphosphate => PPi + H+ + Farnesyldiphosphate  (cytosol)
   Genes: 89059_._3_._peg_._75 or 89059_._3_._peg_._75

7. Undecaprenyl diphosphate synthase (rxn09345_c), EC 2.5.1.31
   8 Isopentenyldiphosphate + Farnesyldiphosphate <=> 8 PPi + 8 H+ + Bactoprenyl diphosphate  (cytosol)
   Genes: 89059_._3_._peg_._992

8. (2E,6E)-farnesyl-diphosphate:isopentenyl-diphosphate farnesyltranstransferase (adding 3 isopentenyl units) (rxn13477_c), EC 2.5.1.83
   3 Isopentenyldiphosphate + Farnesyldiphosphate => 3 PPi + 3 H+ + all-trans-Hexaprenyl diphosphate  (cytosol)

9. (R)-Mevalonate:NAD+ oxidoreductase (CoA-acetylating) (rxn01500_c), EC 1.1.1.88
   2 NAD + CoA + Mevalonic acid <=> 2 NADH + 2 H+ + HMG-CoA  (cytosol)
   Genes: 89059_._3_._peg_._2271